One subsystem of AGORA2 Aeromonas veronii B565, a genome-scale metabolic model of Aeromonas veronii B565, version 2.01: 16 reactions and 15 genes.

reaction | equation | compartment | EC | gene rule | PMID
Deoxyribokinase | ATP + 2-deoxy-D-ribose -> 2-deoxy-D-ribose 5-phosphate(2-) + ADP + H+ | cytosol | 2.7.1.15 | g.3886.peg.1048 | -
2-Deoxy-D-ribose-5-phosphate acetaldehyde-lyase | 2-deoxy-D-ribose 5-phosphate(2-) <-> Acetaldehyde + Glyceraldehyde 3-phosphate | cytosol | 4.1.2.4 | g.3886.peg.2511 | -
2-dehydro-3-deoxy-D-gluconate-6-phosphate | 2-Dehydro-3-deoxy-D-gluconate 6-phosphate <-> Glyceraldehyde 3-phosphate + Pyruvate | cytosol | 4.1.2.14 | 998088.4.164_1.peg or 998088.4.2126_1.peg | -
Transaldolase | Glyceraldehyde 3-phosphate + Sedoheptulose 7-phosphate <-> D-Erythrose 4-phosphate + D-Fructose 6-phosphate | cytosol | 2.2.1.2 | 998088.4.3068_41.peg | -
Sedoheptulose 1,7-bisphosphate D-glyceraldehyde-3-phosphate-lyase | Sedoheptulose 1,7-bisphosphate <-> Dihydroxyacetone phosphate + D-Erythrose 4-phosphate | cytosol | 4.1.2.13 | g.3886.peg.3913 | -
Transketolase | D-Erythrose 4-phosphate + D-xylulose 5-phosphate(2-) <-> D-Fructose 6-phosphate + Glyceraldehyde 3-phosphate | cytosol | 2.2.1.1 | 998088.4.3052_42.peg | -
Transketolase | alpha-D-Ribose 5-phosphate + D-xylulose 5-phosphate(2-) <-> Glyceraldehyde 3-phosphate + Sedoheptulose 7-phosphate | cytosol | 2.2.1.1 | 998088.4.3052_42.peg | -
ATPSedoheptulose 7-phosphate 1-phosphotransferase | ATP + Sedoheptulose 7-phosphate -> ADP + H+ + Sedoheptulose 1,7-bisphosphate | cytosol | 2.7.1.11 | g.3886.peg.636 | -
2-Deoxy-D-Ribose 1-Phosphate 1, 5-Phosphomutase Ec:5.4.2.7 | 2-Deoxy-D-ribose 1-phosphate <-> 2-deoxy-D-ribose 5-phosphate(2-) | cytosol | 5.4.2.7 | g.3886.peg.2725 | -
gluconokinase | ATP + D-gluconate -> 6-Phospho-D-gluconate + ADP + H+ | cytosol | 2.7.1.12 | g.3886.peg.343 or g.3886.peg.343 | -
6-phosphogluconate dehydratase | 6-Phospho-D-gluconate -> 2-Dehydro-3-deoxy-D-gluconate 6-phosphate + H2O | cytosol | 4.2.1.12 | 998088.4.163_2.peg | -
Phosphopentomutase | alpha-D-Ribose 1-phosphate <-> alpha-D-Ribose 5-phosphate | cytosol | 5.4.2.-, 5.4.2.2, 5.4.2.7 | g.3886.peg.2725 | -
Phosphoribosylpyrophosphate Synthetase | ATP + alpha-D-Ribose 5-phosphate <-> AMP + H+ + 5-Phospho-alpha-D-ribose 1-diphosphate | cytosol | 2.7.6.1 | g.3886.peg.813 | -
Ribose-5-Phosphate Isomerase | alpha-D-Ribose 5-phosphate <-> D-ribulose 5-phosphate(2-) | cytosol | 5.3.1.6 | 998088.4.1429_39.peg | -
Ribulose 5-Phosphate 3-Epimerase | D-ribulose 5-phosphate(2-) <-> D-xylulose 5-phosphate(2-) | cytosol | 5.1.3.1 | g.3886.peg.4029 or g.3886.peg.201 | -
Ribokinase | ATP + D-ribose -> ADP + H+ + alpha-D-Ribose 5-phosphate | cytosol | 2.7.1.15 | g.3886.peg.1048 | -

Genes: g.3886.peg.1048, g.3886.peg.2511, 998088.4.164_1.peg, 998088.4.2126_1.peg, 998088.4.163_2.peg, g.3886.peg.3913, g.3886.peg.343, g.3886.peg.636, g.3886.peg.2725, g.3886.peg.813, g.3886.peg.4029, g.3886.peg.201, 998088.4.1429_39.peg, 998088.4.3068_41.peg, 998088.4.3052_42.peg

Subsystem: Pentose phosphate pathway